# Cardiolipin Biosynthesis CL(10:0/11:0/17:0/23:0) (SMP0597880)

Organism: Rattus norvegicus
Category: Metabolite Pathway / Metabolic
Propagated by homology from SMP0176046

## Description
Cardiolipin (CL) is an important component of the inner mitochondrial membrane where it constitutes about 20% of the total lipid composition. It is essential for the optimal function of numerous enzymes that are involved in mitochondrial energy metabolism (Wikipedia). Cardiolipin biosynthesis occurs mainly in the mitochondria, but there also exists an alternative synthesis route for CDP-diacylglycerol that takes place in the endoplasmic reticulum. This second route may supplement this pathway. All membrane-localized enzymes are coloured dark green in the image. First, dihydroxyacetone phosphate (or glycerone phosphate) from glycolysis is used by the cytosolic enzyme glycerol-3-phosphate dehydrogenase [NAD(+)] to synthesize sn-glycerol 3-phosphate. Second, the mitochondrial outer membrane enzyme glycerol-3-phosphate acyltransferase esterifies an acyl-group to the sn-1 position of sn-glycerol 3-phosphate to form 1-acyl-sn-glycerol 3-phosphate (lysophosphatidic acid or LPA). Third, the enzyme 1-acyl-sn-glycerol-3-phosphate acyltransferase converts LPA into phosphatidic acid (PA or 1,2-diacyl-sn-glycerol 3-phosphate) by esterifying an acyl-group to the sn-2 position of the glycerol backbone. PA is then transferred to the inner mitochondrial membrane to continue cardiolipin synthesis. Fourth, magnesium-dependent phosphatidate cytidylyltransferase catalyzes the conversion of PA into CDP-diacylglycerol. Fifth, CDP-diacylglycerol--glycerol-3-phosphate 3-phosphatidyltransferase synthesizes phosphatidylglycerophosphate (PGP). Sixth, phosphatidylglycerophosphatase and protein-tyrosine phosphatase dephosphorylates PGP to form phosphatidylglycerol (PG). Last, cardiolipin synthase catalyzes the synthesis of cardiolipin by transferring a phosphatidyl group from a second CDP-diacylglycerol to PG. It requires a divalent metal cation cofactor.

## References
PMID 15057822, PMID 22673903, PMID 15489334, PMID 15632090